iFF708 (Sophlechim/Modelagem-in-silico-de-plataformas-microbianas-em-escala-gen-mica): NAD biosynthesis
Organism: Saccharomyces cerevisiae S288C
14 reactions and 8 genes.

1. Aspartate oxidase, EC 1.4.3.-
   FAD_C27H33N9O15P2 [mitochondrion] + L-aspartate_C4H7NO4 [cytosol] → FADH2_C27H35N9O15P2 [mitochondrion] + iminoaspartate_C4H5NO4 [cytosol]

2. Quinolate synthase, EC 1.4.3.16
   glycerone phosphate_C3H7O6P + iminoaspartate_C4H5NO4 → phosphate_H3O4P + quinolinate_C7H5NO4  (cytosol)

3. Purine-nucleoside phosphorylase, EC 2.4.2.1
   phosphate_H3O4P + guanosine_C10H13N5O5 ⇌ alpha-D-ribose 1-phosphate_C5H11O8P + guanine_C5H5N5O  (cytosol)

4. Purine-nucleoside phosphorylase, EC 2.4.2.1
   adenosine_C10H13N5O4 + phosphate_H3O4P ⇌ adenine_C5H5N5 + alpha-D-ribose 1-phosphate_C5H11O8P  (cytosol)

5. Nicotinate-nucleotide pyrophosphorylase [carboxylating], EC 2.4.2.19
   5-phospho-alpha-D-ribose 1-diphosphate_C5H13O14P3 + quinolinate_C7H5NO4 → diphosphate_H4O7P2 + nicotinate D-ribonucleotide_C11H14NO9P + CO2_CO2  (cytosol)
   Genes: BNA6 [YFR047C]

6. Nicotinamide-nucleotide adenylyltransferase 1, EC 2.7.7.1
   nicotinate D-ribonucleotide_C11H14NO9P + ATP_C10H16N5O13P3 → diphosphate_H4O7P2 + deamido-NAD(+)_C21H26N6O15P2  (cytosol)
   Genes: NMA1 [YLR328W]

7. Glutamine-dependent NAD(+) synthetase, EC 6.3.5.1
   deamido-NAD(+)_C21H26N6O15P2 + NH3_H3N + ATP_C10H16N5O13P3 → diphosphate_H4O7P2 + NAD(+)_C21H27N7O14P2 + AMP_C10H14N5O7P  (cytosol)
   Genes: QNS1 [YHR074W]

8. NADH kinase POS5, mitochondrial, EC 2.7.1.86
   NAD(+)_C21H27N7O14P2 + ATP_C10H16N5O13P3 → NADP(+)_C21H28N7O17P3 + ADP_C10H15N5O10P2  (cytosol)
   Genes: POS5 [YPL188W]

9. NADP phosphatase, EC 3.1.2.-
   NADP(+)_C21H28N7O17P3 → phosphate_H3O4P + NAD(+)_C21H27N7O14P2  (cytosol)

10. ATP-NADH kinase, EC 2.7.1.-
   NAD(+)_C21H27N7O14P2 + ATP_C10H16N5O13P3 → NADP(+)_C21H28N7O17P3 + ADP_C10H15N5O10P2  (cytosol)
   Genes: YEF1 [YEL041W]

11. NAD+ nucleosidase, EC 3.2.2.5
   NAD(+)_C21H27N7O14P2 → 5-deoxy-D-ribofuranos-5-yl-ADP_C15H23N5O14P2 + nicotinamide_C6H6N2O  (cytosol)

12. Nicotinamidase, EC 3.5.1.19
   nicotinamide_C6H6N2O ⇌ NH3_H3N + nicotinate_C6H5NO2  (cytosol)
   Genes: PNC1 [YGL037C]

13. Nicotinate phosphoribosyltransferase, EC 2.4.2.11
   5-phospho-alpha-D-ribose 1-diphosphate_C5H13O14P3 + nicotinate_C6H5NO2 → diphosphate_H4O7P2 + nicotinate D-ribonucleotide_C11H14NO9P  (cytosol)
   Genes: NPT1 [YOR209C]

14. NAD(+) kinase, EC 2.7.1.23
   NAD(+)_C21H27N7O14P2 + ATP_C10H16N5O13P3 → NADP(+)_C21H28N7O17P3 + ADP_C10H15N5O10P2  (cytosol)
   Genes: UTR1 [YJR049C]

Genes: POS5, QNS1, NPT1, YEF1, PNC1, UTR1, NMA1, BNA6